Ascorbate and aldarate metabolism in Escherichia coli PA8
Subsystem of AGORA2 Escherichia coli PA8, a genome-scale metabolic model of Escherichia coli PA8, version 2.01. It holds 6 reactions and 4 genes.

reaction | equation | compartment | EC | gene rule | PMID
L-ascorbate 6-phosphate lactonase | L-ascorbate-6-phosphate + H2O -> 3-keto-L-gulonate-6-phosphate + H+ | cytosol | 3.1.1.- | ECPA8_RS00345 | -
galactarate dehydratase | D-Galactarate -> 5-Dehydro-4-deoxy-D-glucarate + H2O | cytosol | 4.2.1.42 | ECPA8_RS05295 | -
5-dehydro-4-deoxyglucarate aldolase | 5-Dehydro-4-deoxy-D-glucarate -> 2-Hydroxy-3-oxopropanoate + Pyruvate | cytosol | 4.1.2.20 | ECPA8_RS05305 | -
2-dehydro-3-deoxyglucarate aldolase (EC 4.1.2.20) | 2-Hydroxy-3-oxopropanoate + Pyruvate <-> 2-Dehydro-3-deoxy-D-glucarate | cytosol | 4.1.2.20 | ECPA8_RS05305 | -
glucarate dehydratase | D-glucarate(2-) -> 5-Dehydro-4-deoxy-D-glucarate + H2O | cytosol | 4.2.1.40 | ECPA8_RS06895 | -
D-glucarate hydro-lyase | D-glucarate(2-) -> 2-Dehydro-3-deoxy-D-glucarate + H2O | cytosol | 4.2.1.40 | ECPA8_RS06895 | -